1739529.0 (lanl/friendlyNets): Glycine, serine and threonine metabolism
Organism: Porphyromonas sp. HMSC077F02
16 reactions and 15 genes.
The model file names no subsystems; reactions are grouped by the subsystem or pathway that their identifiers have in BiGG, VMH, KEGG or MetaCyc, so a group may be only a fragment of its pathway.

- ATP + L-Aspartate ⇌ 4-Phospho-L-aspartate + ADP in the cytosol. ATP:L-aspartate 4-phosphotransferase (EC 2.7.2.4), encoded by WP_070708013.1 or WP_070707279.1.
- NADPH + H+ + 4-Phospho-L-aspartate → NADP + Phosphate + L-Aspartate4-semialdehyde in the cytosol. L-Aspartate-4-semialdehyde:NADP+ oxidoreductase (phosphorylating) (EC 1.2.1.11), encoded by WP_070706340.1.
- L-Homoserine + NAD ⇌ NADH + H+ + L-Aspartate4-semialdehyde in the cytosol. L-Homoserine:NAD+ oxidoreductase (EC 1.1.1.3), encoded by WP_070707279.1.
- NADP + L-Homoserine ⇌ NADPH + H+ + L-Aspartate4-semialdehyde in the cytosol. L-Homoserine:NADP+ oxidoreductase (EC 1.1.1.3), encoded by WP_070707279.1.
- phosphoserine + H2O → Phosphate + L-Serine in the cytosol. O-phospho-L-serine phosphohydrolase (EC 3.1.3.3), encoded by WP_026161752.1 or WP_070707061.1.
- L-Serine → Pyruvate + NH3 in the cytosol. L-serine ammonia-lyase (EC 4.2.1.13, 4.3.1.17, 4.3.1.19), encoded by WP_070706684.1 and WP_070706684.1.
- 5-10-Methylenetetrahydrofolate + H2O + Glycine ⇌ Tetrahydrofolate + L-Serine in the cytosol. 5,10-Methylenetetrahydrofolate:glycine hydroxymethyltransferase (EC 2.1.2.1), encoded by WP_018027919.1.
- Tetrahydrofolate + S-Aminomethyldihydrolipoylprotein → Dihydrolipolprotein + NH3 + 5-10-Methylenetetrahydrofolate in the cytosol. S-aminomethyldihydrolipoylprotein:(6S)-tetrahydrofolate aminomethyltransferase (ammonia-forming) (EC 2.1.2.10), encoded by WP_018027591.1 and WP_070707508.1.
- NAD + 3-Phosphoglycerate ⇌ 3-Phosphonooxypyruvate + NADH + H+ in the cytosol. 3-Phospho-D-glycerate:NAD+ 2-oxidoreductase (EC 1.1.1.95), encoded by WP_070706882.1 or WP_070707271.1.
- 2-Oxoglutarate + phosphoserine ⇌ L-Glutamate + 3-Phosphonooxypyruvate in the cytosol. 3-Phosphoserine:2-oxoglutarate aminotransferase (EC 2.6.1.52), encoded by WP_021903890.1.
- NAD + L-Threonine ⇌ L-2-Amino-acetoacetate + NADH + H+ in the cytosol. L-Threonine:NAD+ oxidoreductase (EC 1.1.1.103), encoded by WP_018028233.1.
- BET + Homocysteine → L-Methionine + Dimethylglycine in the cytosol. Trimethylaminoacetate:L-homosysteine S-methyltransferase (EC 2.1.1.5), no gene assigned.
- S-Adenosyl-homocysteine + H+ + Sarcosine → S-Adenosyl-L-methionine + Glycine in the cytosol. S-Adenosyl-L-methionine:glycine N-methyltransferase (EC 2.1.1.156, 2.1.1.162, 2.1.1.20), no gene assigned.
- Lipoylprotein + Glycine + H+ → S-Aminomethyldihydrolipoylprotein + CO2 in the cytosol. glycine:lipoylprotein oxidoreductase (decarboxylating and acceptor-aminomethylating) (EC 1.4.4.2), encoded by WP_070707412.1.
- Acetyl-CoA + Glycine → CoA + L-2-Amino-acetoacetate in the cytosol. Acetyl-CoA:glycine C-acetyltransferase (EC 2.3.1.29), encoded by WP_021903619.1.
- Glycine + H+ + Succinyl-CoA → CoA + CO2 + 5-Aminolevulinate in the cytosol. Succinyl-CoA:glycine C-succinyl-transferase(decarboxylating) (EC 2.3.1.37), no gene assigned.